# Glycerolipid metabolism - Pseudomonas sp. Y39-6
KEGG pathway psyq00561
Organism: Pseudomonas sp. Y39-6 (Prokaryotes > Bacteria > other Gammaproteobacteria > Pseudomonas)
The steps and any description are KEGG's general ones. This genome's genes are matched to them by orthology.
Class: Metabolism > Lipid metabolism

[Acylglycerol degradation (module M00098, partly present)]
Step 1: Triacylglycerol => 1,2-Diacyl-sn-glycerol. Triacylglycerol + H2O <=> 1,2-Diacyl-sn-glycerol + Fatty acid (R02250, EC 3.1.1.3). Catalysed by triacylglycerol lipase: HXW90_02815.
Step 2: 1,2-Diacyl-sn-glycerol => 1-Acylglycerol. 1,2-Diacyl-sn-glycerol + H2O <=> 1-Acylglycerol + Fatty acid (R02687, EC 3.1.1.3). Catalysed by triacylglycerol lipase: HXW90_02815.
Step 3: 1-Acylglycerol => Glycerol. Reaction R01351. No gene is listed for this step.

[Further reactions]
sn-Glycerol 3-phosphate => 1-Acyl-sn-glycerol 3-phosphate. sn-Glycerol 3-phosphate + Acyl-CoA <=> 1-Acyl-sn-glycerol 3-phosphate + CoA (R00851, EC 2.3.1.15). Catalysed by glycerol-3-phosphate O-acyltransferase: plsB (HXW90_06975).
1-Acyl-sn-glycerol 3-phosphate => Phosphatidate. Phosphatidate + CoA <=> 1-Acyl-sn-glycerol 3-phosphate + Acyl-CoA (R02241, EC 2.3.1.51). Catalysed by 1-acyl-sn-glycerol-3-phosphate acyltransferase: HXW90_00075, HXW90_23790.
Glycerol => sn-Glycerol 3-phosphate. ATP + Glycerol <=> ADP + sn-Glycerol 3-phosphate (R00847, EC 2.7.1.30). Catalysed by glycerol kinase: glpK (HXW90_06415).
Acyl phosphate + sn-Glycerol 3-phosphate => 1-Acyl-sn-glycerol 3-phosphate. Acyl phosphate + sn-Glycerol 3-phosphate <=> 1-Acyl-sn-glycerol 3-phosphate + Orthophosphate (R12241, EC 2.3.1.275). Catalysed by acyl phosphate:glycerol-3-phosphate acyltransferase: plsY (HXW90_28635).
1,2-Diacyl-sn-glycerol => Phosphatidate. ATP + 1,2-Diacyl-sn-glycerol <=> ADP + Phosphatidate (R02240, EC 2.7.1.107). Catalysed by diacylglycerol kinase (ATP): HXW90_06680.
Glycerol <=> Glycerone. Glycerol + NAD+ <=> Glycerone + NADH + H+ (R01034, EC 1.1.1.6). Catalysed by glycerol dehydrogenase: HXW90_20545.
Glycerone => Glycerone phosphate. Phosphoenolpyruvate + Glycerone <=> Pyruvate + Glycerone phosphate (R01012, EC 2.7.1.121). Catalysed by phosphoenolpyruvate---glycerone phosphotransferase subunit DhaK: HXW90_17795; phosphoenolpyruvate---glycerone phosphotransferase subunit DhaL: dhaL (HXW90_17800).
D-Glyceraldehyde <=> D-Glycerate. D-Glyceraldehyde + NAD+ + H2O <=> D-Glycerate + NADH + H+ (R01752, EC 1.2.1.3). Catalysed by aldehyde dehydrogenase (NAD+): HXW90_10600, HXW90_11560, HXW90_12080.
D-Glycerate => 2-Phospho-D-glycerate. D-Glycerate + ATP <=> 2-Phospho-D-glycerate + ADP (R08572, EC 2.7.1.165). Catalysed by glycerate 2-kinase: HXW90_15805; glycerate 2-kinase: HXW90_09605.
Glycerol <=> D-Glyceraldehyde. Glycerol + NADP+ <=> D-Glyceraldehyde + NADPH + H+ (R01041, EC 1.1.1.2). Catalysed by alcohol dehydrogenase (NADP+): HXW90_11820, HXW90_23900.
Acyl-[acyl-carrier protein] => Acyl phosphate. Acyl-[acyl-carrier protein] + Orthophosphate <=> Acyl phosphate + Acyl-carrier protein (R12240, EC 2.3.1.274). Catalysed by phosphate acyltransferase: plsX (HXW90_24035).
